Organism: Mus musculus
Category: Metabolic

Description
A triglyceride (TG, triacylglycerol, TAG, or triacylglyceride) is an ester derived from glycerol and three fatty acids. Triglycerides are the main constituents of body fat in humans and other animals, as well as vegetable fat. They are also present in the blood to enable the bidirectional transference of adipose fat and blood glucose from the liver, and are a major component of human skin oils (Wikipedia). De novo biosynthesis of triglycerides is also known as the phosphatidic acid pathway, and it is mainly associated with the liver and adipose tissue. All membrane-localized enzymes are coloured dark green in the image. First, dihydroxyacetone phosphate (or glycerone phosphate) from glycolysis is used by the cytosolic enzyme glycerol-3-phosphate dehydrogenase [NAD(+)] to synthesize sn-glycerol 3-phosphate. Second, the mitochondrial outer membrane enzyme glycerol-3-phosphate acyltransferase esterifies an acyl-group to the sn-1 position of sn-glycerol 3-phosphate to form 1-acyl-sn-glycerol 3-phosphate (lysophosphatidic acid or LPA). The next three steps are localized to the endoplasmic reticulum membrane. The enzyme 1-acyl-sn-glycerol-3-phosphate acyltransferase converts LPA into phosphatidic acid (1,2-diacyl-sn-glycerol 3-phosphate) by esterifying an acyl-group to the sn-2 position of the glycerol backbone. Next, magnesium-dependent phosphatidate phosphatase catalyzes the conversion of phosphatidic acid into diacylglycerol. Last, the enzyme diacylglycerol O-acyltransferase synthesizes triacylglycerol from diacylglycerol and a fatty acyl-CoA.

Proteins
Diacylglycerol O-acyltransferase 1 (Dgat1, Q9Z2A7); Glycerol-3-phosphate acyltransferase 1, mitochondrial (Gpam, Q61586); Phosphatidate phosphatase LPIN1 (Lpin1, Q91ZP3); 1-acyl-sn-glycerol-3-phosphate acyltransferase beta (Agpat2, Q8K3K7); Glycerol-3-phosphate dehydrogenase [NAD(+)], cytoplasmic (Gpd1, P13707)

Metabolites
Anteisopentacosanoyl-CoA; Coenzyme A; DG(8:0/a-25:0/0:0); Dihydroxyacetone phosphate; Glycerol 3-phosphate; Hydrogen Ion; Isotetracosanoyl-CoA; LPA(8:0/0:0); NAD; NADH; Octanoyl-CoA; PA(8:0/a-25:0); Phosphate; TG(8:0/a-25:0/i-24:0); Water

Steps
1. NADH + Dihydroxyacetone phosphate + Hydrogen Ion => NAD + Glycerol 3-phosphate; enzyme: Glycerol-3-phosphate dehydrogenase [NAD(+)], cytoplasmic (Gpd1)
2. Octanoyl-CoA + Glycerol 3-phosphate => Coenzyme A + LPA(8:0/0:0); enzyme: Glycerol-3-phosphate acyltransferase 1, mitochondrial (Gpam)
3. Transport: LPA(8:0/0:0) [Mitochondrial Outer Membrane] => LPA(8:0/0:0) [Endoplasmic Reticulum Membrane]
4. LPA(8:0/0:0) + Anteisopentacosanoyl-CoA => Coenzyme A + PA(8:0/a-25:0); enzyme: 1-acyl-sn-glycerol-3-phosphate acyltransferase beta (Agpat2)
5. PA(8:0/a-25:0) + Water => DG(8:0/a-25:0/0:0) + Phosphate; enzyme: Phosphatidate phosphatase LPIN1 (Lpin1)
6. Isotetracosanoyl-CoA + DG(8:0/a-25:0/0:0) => Coenzyme A + TG(8:0/a-25:0/i-24:0); enzyme: Diacylglycerol O-acyltransferase 1 (Dgat1)

Linked pathways
Glycolysis via Dihydroxyacetone phosphate

Pathway: De Novo Triacylglycerol Biosynthesis TG(8:0/a-25:0/i-24:0) (SMP0102976, PW104016)